One subsystem of iMM904 (cselig/COBRApy_tools), a genome-scale metabolic model of Saccharomyces cerevisiae S288C: 14 reactions and 16 genes.

1. allantoinase reversible reaction, EC 3.5.2.5
   Allantoin + H2O ⇌ Allantoate + H  (cytosol)
   Genes: DAL1 [YIR027C]

2. Allantoate amidinohydrolase reversible, EC 3.5.3.4
   Allantoate + H2O ⇌ Ureidoglycolate + Urea  (cytosol)
   Genes: DAL2 [YIR029W]

3. Ureidoglycolate hydrolase, EC 3.5.3.19
   2 H + H2O + Ureidoglycolate ⇌ CO2 + Glyoxylate + 2 Ammonium  (cytosol)
   Genes: DAL3 [YIR032C]

4. phosphoribosylpyrophosphate synthetase, EC 2.7.6.1
   ATP + alpha D Ribose 5 phosphate ⇌ AMP + H + 5 Phospho alpha D ribose 1 diphosphate  (cytosol)
   Genes: PRS2 [YER099C] or PRS5 [YOL061W] or PRS4 [YBL068W] or PRS3 [YHL011C] or PRS1 [YKL181W]

5. ATP phosphoribosyltransferase, EC 2.4.2.17
   ATP + 5 Phospho alpha D ribose 1 diphosphate → Diphosphate + 1 5 Phosphoribosyl ATP  (cytosol)
   Genes: HIS1 [YER055C]

6. phosphoribosyl ATP pyrophosphatase, EC 3.6.1.31
   H2O + 1 5 Phosphoribosyl ATP → H + Diphosphate + 1 5 Phosphoribosyl AMP  (cytosol)
   Genes: HIS4 [YCL030C]

7. phosphoribosyl AMP cyclohydrolase, EC 3.5.4.19
   H2O + 1 5 Phosphoribosyl AMP → 1 5 Phosphoribosyl 5 5 phosphoribosylamino methylideneaminoimidazole 4 carboxamide  (cytosol)
   Genes: HIS4 [YCL030C]

8. 1 5 phosphoribosyl 5 5 phosphoribosylamino methylideneamino imidazole 4 carboxamide isomerase irreversible, EC 5.3.1.16
   1 5 Phosphoribosyl 5 5 phosphoribosylamino methylideneaminoimidazole 4 carboxamide → 5 5 phospho 1 deoxyribulos 1 ylamino methylideneamino 1 5 phosphoribosyl imidazole 4 carboxamide  (cytosol)
   Genes: HIS6 [YIL020C]

9. Imidazole glycerol 3 phosphate synthase, EC 2.4.2.-, 4.1.3.-, 4.3.2.
   L Glutamine + 5 5 phospho 1 deoxyribulos 1 ylamino methylideneamino 1 5 phosphoribosyl imidazole 4 carboxamide → 5 Amino 1 5 Phospho D ribosyl imidazole 4 carboxamide + D erythro 1 Imidazol 4 yl glycerol 3 phosphate + L Glutamate + H  (cytosol)
   Genes: HIS7 [YBR248C]

10. imidazoleglycerol phosphate dehydratase, EC 4.2.1.19
   D erythro 1 Imidazol 4 yl glycerol 3 phosphate → H2O + 3 Imidazol 4 yl 2 oxopropyl phosphate  (cytosol)
   Genes: HIS3 [YOR202W]

11. histidinol phosphate transaminase, EC 2.6.1.9
   L Glutamate + 3 Imidazol 4 yl 2 oxopropyl phosphate → 2 Oxoglutarate + L Histidinol phosphate  (cytosol)
   Genes: HIS5 [YIL116W]

12. histidinol phosphatase, EC 3.1.3.15
   H2O + L Histidinol phosphate → L Histidinol + Phosphate  (cytosol)
   Genes: HIS2 [YFR025C]

13. histidinol dehydrogenase, EC 1.1.1.23
   H2O + L Histidinol + 2 NAD+ → 3 H + L Histidine + 2 Nicotinamide adenine dinucleotide reduced  (cytosol)
   Genes: HIS4 [YCL030C]

14. hnRNP arginine N methyltransferase, EC 2.1.1.-
   S Adenosyl L methionine + L Histidine → N pai Methyl L histidine + S Adenosyl L homocysteine + H  (cytosol)
   Genes: HMT1 [YBR034C]

Subsystem: Histidine Metabolism